protein (wtscott31/megasphaera-mjr8396c-gem): L-histidine biosynthesis
Organism: Bifidobacterium adolescentis
11 reactions and 10 genes.

1. 1-(5-phospho-D-ribosyl)-ATP:diphosphate phospho-alpha-D-ribosyl-transferase, EC 2.4.2.17
   ATP + PRPP -> PPi + H+ + Phosphoribosyl-ATP  (cytosol)
   Genes: WP_003809302.1

2. Phosphoribosyl-ATP pyrophosphohydrolase, EC 3.6.1.31
   H2O + Phosphoribosyl-ATP -> PPi + 2 H+ + Phosphoribosyl-AMP  (cytosol)

3. 1-(5-phospho-D-ribosyl)-AMP 1,6-hydrolase, EC 3.5.4.19
   H2O + Phosphoribosyl-AMP <-> phosphoribosylformiminoaicar-phosphate  (cytosol)
   Genes: WP_003809316.1

4. N-(5'-Phospho-D-ribosylformimino)-5-amino-1- (5''-phospho-D-ribosyl)-4-imidazolecarboxamide ketol-isomerase, EC 5.3.1.16
   H+ + phosphoribosylformiminoaicar-phosphate <-> phosphoribulosylformimino-AICAR-phosphate  (cytosol)
   Genes: WP_003810825.1

5. Imidazole-glycerol-3-phosphate synthase, EC 4.3.2.10
   2 H+ + L-Glutamate + D-erythro-imidazol-glycerol-phosphate + AICAR <-> L-Glutamine + phosphoribulosylformimino-AICAR-phosphate  (cytosol)
   Genes: WP_003809320.1 and WP_003810827.1

6. L-Histidinol-phosphate phosphohydrolase, EC 3.1.3.15
   H2O + L-histidinol-phosphate -> Phosphate + L-Histidinol  (cytosol)
   Genes: WP_003808639.1 or WP_034984718.1

7. L-Histidinol:NAD+ oxidoreductase, EC 1.1.1.23
   H2O + 2 NAD + L-Histidinol -> 3 H+ + 2 NADH + L-Histidine  (cytosol)
   Genes: WP_117759884.1

8. L-Histidinol:NAD+ oxidoreductase, EC 1.1.1.23
   NAD + L-Histidinol <-> H+ + NADH + L-Histidinal  (cytosol)
   Genes: WP_117759884.1

9. L-Histidinal:NAD+ oxidoreductase, EC 1.1.1.23
   H2O + NAD + L-Histidinal -> 2 H+ + NADH + L-Histidine  (cytosol)
   Genes: WP_117759884.1

10. 5-Amino-2-oxopentanoate:2-oxoglutarate aminotransferase, EC 2.6.1.9
   2-Oxoglutarate + L-histidinol-phosphate <-> L-Glutamate + imidazole acetol-phosphate  (cytosol)
   Genes: WP_038444689.1

11. D-erythro-1-(Imidazol-4-yl)glycerol 3-phosphate hydro-lyase, EC 4.2.1.19
   D-erythro-imidazol-glycerol-phosphate -> H2O + imidazole acetol-phosphate  (cytosol)
   Genes: WP_021913401.1